# Metabolic pathways - Streptomyces explomaris (part 3 of 5)
KEGG pathway sexp01100
Organism: Streptomyces explomaris (Prokaryotes > Bacteria > Actinomycetota > Streptomyces)
Projected from a reference pathway through KEGG orthologs, so not all of it need apply to this organism.
Only part of this genome's gene assignments is listed here.

Further reactions:
* (25R)-3alpha,7alpha-Dihydroxy-5beta-cholestanoyl-CoA <=> (25S)-3alpha,7alpha-Dihydroxy-5beta-cholestanoyl-CoA (R08739, EC 5.1.99.4). Catalysed by alpha-methylacyl-CoA racemase: SLV14_001290.
* 3-Oxopropanoate <=> 3-Hydroxypropanoate. 3-Hydroxypropanoate + NADP+ <=> 3-Oxopropanoate + NADPH + H+ (R09289, EC 1.1.1.-). Catalysed by 3-hydroxypropanoate dehydrogenase: SLV14_002767.
* 3-Hydroxypropionyl-CoA <=> Propenoyl-CoA. 3-Hydroxypropionyl-CoA <=> Propenoyl-CoA + H2O (R03045, EC 4.2.1.17). Catalysed by 3-hydroxyacyl-CoA dehydrogenase / enoyl-CoA hydratase / 3-hydroxybutyryl-CoA epimerase: SLV14_001287.
* (S)-Methylmalonyl-CoA <=> (R)-Methylmalonyl-CoA. (R)-Methylmalonyl-CoA <=> (S)-Methylmalonyl-CoA (R02765, EC 5.1.99.1). Catalysed by methylmalonyl-CoA/ethylmalonyl-CoA epimerase: mce (SLV14_002447).
* Succinate <=> Fumarate. Quinone + Succinate <=> Hydroquinone + Fumarate (R02164, EC 1.3.5.1). Catalysed by succinate dehydrogenase flavoprotein subunit: SLV14_002718, sdhA (SLV14_002968), SLV14_005884; succinate dehydrogenase iron-sulfur subunit: SLV14_002719, SLV14_002969, SLV14_005883; succinate dehydrogenase cytochrome b subunit: sdhC (SLV14_002966), SLV14_005885; succinate dehydrogenase membrane anchor subunit: SLV14_002967.
* Long-chain trans-2-enoyl-[acyl-carrier protein] => Long-chain acyl-[acyl-carrier protein]. Long-chain acyl-[acyl-carrier protein] + NAD+ <=> Long-chain trans-2-enoyl-[acyl-carrier protein] + NADH + H+ (R13261, EC 1.3.1.118). Catalysed by meromycolic acid enoyl-[acyl-carrier protein] reductase: fabI (SLV14_006096).
* Very-long-chain trans-2-enoyl-[acyl-carrier protein] => Very-long-chain acyl-[acyl-carrier protein]. Very-long-chain acyl-[acyl-carrier protein] + NAD+ <=> Very-long-chain trans-2-enoyl-[acyl-carrier protein] + NADH + H+ (R13265, EC 1.3.1.118). Catalysed by meromycolic acid enoyl-[acyl-carrier protein] reductase: fabI.
* Ultra-long-chain mono-unsaturated trans-2-enoyl-[acyl-carrier protein] <=> Ultra-long-chain mono-unsaturated acyl-[acyl-carrier protein]. Ultra-long-chain mono-unsaturated acyl-[acyl-carrier protein] + NAD+ <=> Ultra-long-chain mono-unsaturated trans-2-enoyl-[acyl-carrier protein] + NADH + H+ (R13269, EC 1.3.1.118). Catalysed by meromycolic acid enoyl-[acyl-carrier protein] reductase: fabI.
* Ultra-long-chain di-unsaturated trans-2-enoyl-[acyl-carrier protein] <=> Ultra-long-chain di-unsaturated acyl-[acyl-carrier protein]. Ultra-long-chain di-unsaturated acyl-[acyl-carrier protein] + NAD+ <=> Ultra-long-chain di-unsaturated trans-2-enoyl-[acyl-carrier protein] + NADH + H+ (R13273, EC 1.3.1.118). Catalysed by meromycolic acid enoyl-[acyl-carrier protein] reductase: fabI.
* 3-Oxo-OPC8-CoA <=> OPC6-CoA. OPC6-CoA + Acetyl-CoA <=> CoA + 3-Oxo-OPC8-CoA (R07891, EC 2.3.1.16). Catalysed by acetyl-CoA acyltransferase: SLV14_005612.
* 3-Oxo-OPC6-CoA <=> OPC4-CoA. OPC4-CoA + Acetyl-CoA <=> CoA + 3-Oxo-OPC6-CoA (R07895, EC 2.3.1.16). Catalysed by acetyl-CoA acyltransferase: SLV14_005612.
* 3-Oxo-OPC4-CoA <=> (+)-7-Isojasmonic acid CoA. (+)-7-Isojasmonic acid CoA + Acetyl-CoA <=> CoA + 3-Oxo-OPC4-CoA (R07899, EC 2.3.1.16). Catalysed by acetyl-CoA acyltransferase: SLV14_005612.
* Succinate <=> Succinyl-CoA. ATP + Succinate + CoA <=> ADP + Orthophosphate + Succinyl-CoA (R00405, EC 6.2.1.5). Catalysed by succinyl-CoA synthetase alpha subunit: sucD (SLV14_003036); succinyl-CoA synthetase beta subunit: sucC (SLV14_003037).
* (2S)-Ethylmalonyl-CoA <=> (2R)-Ethylmalonyl-CoA (R09979, EC 5.1.99.1). Catalysed by methylmalonyl-CoA/ethylmalonyl-CoA epimerase: mce.
* 2-Oxoglutarate <=> L-Glutamate. L-Glutamate + NADP+ + H2O <=> 2-Oxoglutarate + Ammonia + NADPH + H+ (R00248, EC 1.4.1.13, 1.4.1.4). Catalysed by glutamate dehydrogenase (NADP+): gdhA (SLV14_002352); glutamate synthase (NADPH) large chain: gltB (SLV14_005906); glutamate synthase (NADPH) small chain: SLV14_005907.
* D-Fructose 1,6-bisphosphate <=> D-Fructose 6-phosphate. D-Fructose 1,6-bisphosphate + H2O <=> D-Fructose 6-phosphate + Orthophosphate (R00762, EC 3.1.3.11). Catalysed by fructose-1,6-bisphosphatase II: glpX (SLV14_002769).
* 7,8-Dihydroneopterin 3'-triphosphate <=> 7,8-Dihydroneopterin. 7,8-Dihydroneopterin 3'-triphosphate + 3 H2O <=> 7,8-Dihydroneopterin + 3 Orthophosphate (R04620, EC 3.1.3.1). Catalysed by alkaline phosphatase D: SLV14_000120, SLV14_000736, SLV14_005639, SLV14_005857.
* 7,8-Dihydroneopterin <=> 6-(Hydroxymethyl)-7,8-dihydropterin. 7,8-Dihydroneopterin <=> Glycolaldehyde + 6-(Hydroxymethyl)-7,8-dihydropterin (R03504, EC 4.1.2.25). Catalysed by 7,8-dihydroneopterin aldolase/epimerase/oxygenase: folB (SLV14_003429).
* 6-(Hydroxymethyl)-7,8-dihydropterin <=> 6-Hydroxymethyl-7,8-dihydropterin diphosphate. ATP + 6-(Hydroxymethyl)-7,8-dihydropterin <=> AMP + 6-Hydroxymethyl-7,8-dihydropterin diphosphate (R03503, EC 2.7.6.3). Catalysed by 2-amino-4-hydroxy-6-hydroxymethyldihydropteridine diphosphokinase: folK (SLV14_003428).
* 6-(Hydroxymethyl)-7,8-dihydropterin <=> Dihydropteroate. 6-(Hydroxymethyl)-7,8-dihydropterin + 4-Aminobenzoate <=> Dihydropteroate + H2O (R03066, EC 2.5.1.15). Catalysed by dihydropteroate synthase: folP (SLV14_003431).
* 6-Hydroxymethyl-7,8-dihydropterin diphosphate <=> Dihydropteroate. 6-Hydroxymethyl-7,8-dihydropterin diphosphate + 4-Aminobenzoate <=> Diphosphate + Dihydropteroate (R03067, EC 2.5.1.15). Catalysed by dihydropteroate synthase: folP.
* S-Methyl-5-thio-D-ribose 1-phosphate <=> S-Methyl-5-thio-D-ribulose 1-phosphate (R04420, EC 5.3.1.23). Catalysed by methylthioribose-1-phosphate isomerase: mtnA (SLV14_004955).
* Cobalt-sirohydrochlorin <=> Cobalt-factor III. Cobalt-sirohydrochlorin + S-Adenosyl-L-methionine <=> Cobalt-factor III + S-Adenosyl-L-homocysteine (R05808, EC 2.1.1.151). Catalysed by precorrin-2 C20-methyltransferase / precorrin-3B C17-methyltransferase: SLV14_004155.
* Cobalt-precorrin 4 <=> Cobalt-precorrin 5A. Cobalt-precorrin 4 + S-Adenosyl-L-methionine <=> Cobalt-precorrin 5A + S-Adenosyl-L-homocysteine (R05810, EC 2.1.1.271). Catalysed by precorrin-4/cobalt-precorrin-4 C11-methyltransferase: cobM (SLV14_004143).
* Cobalt-dihydro-precorrin 6 <=> Cobalt-precorrin 7. Cobalt-dihydro-precorrin 6 + S-Adenosyl-L-methionine <=> Cobalt-precorrin 7 + S-Adenosyl-L-homocysteine + CO2 (R07774, EC 2.1.1.196). Catalysed by precorrin-6B C5,15-methyltransferase / cobalt-precorrin-6B C5,C15-methyltransferase: cbiE (SLV14_004142), cbiE (SLV14_006426).
* Cobalt-precorrin 7 <=> Cobalt-precorrin 8. Cobalt-precorrin 7 + S-Adenosyl-L-methionine <=> Cobalt-precorrin 8 + S-Adenosyl-L-homocysteine (R07775, EC 2.1.1.289). Catalysed by precorrin-6B C5,15-methyltransferase / cobalt-precorrin-6B C5,C15-methyltransferase: cbiE.
* 15-cis-Phytoene <=> all-trans-Phytofluene. 15-cis-Phytoene + Acceptor <=> all-trans-Phytofluene + Reduced acceptor (R09692, EC 1.3.99.28, 1.3.99.29, 1.3.99.31). Catalysed by phytoene desaturase: crtI (SLV14_000443).
* all-trans-Phytofluene <=> all-trans-zeta-Carotene. all-trans-Phytofluene + Acceptor <=> all-trans-zeta-Carotene + Reduced acceptor (R04787, EC 1.3.99.28, 1.3.99.29, 1.3.99.31). Catalysed by phytoene desaturase: crtI.
* all-trans-zeta-Carotene <=> all-trans-Neurosporene. all-trans-zeta-Carotene + Reduced acceptor + Oxygen <=> all-trans-Neurosporene + 2 H2O + Acceptor (R04798, EC 1.3.99.26, 1.3.99.28, 1.3.99.31). Catalysed by phytoene desaturase: crtI.
* all-trans-Neurosporene <=> Lycopene. all-trans-Neurosporene + Reduced acceptor + Oxygen <=> Lycopene + Acceptor + 2 H2O (R04800, EC 1.3.99.26, 1.3.99.31). Catalysed by phytoene desaturase: crtI.
* Calicheamicin T0 <=> 4-Deoxy-4-thio-alpha-D-digitoxosyl-calicheamicin T0. dTDP-4-deoxy-4-thio-alpha-D-digitoxose + Calicheamicin T0 <=> dTDP + 4-Deoxy-4-thio-alpha-D-digitoxosyl-calicheamicin T0 (R11418, EC 2.4.1.-). Catalysed by calicheamicin 4-deoxy-4-thio-alpha-D-digitoxosyltransferase: SLV14_000467.
* 5-Aminopentanamide <=> 5-Aminopentanoate. 5-Aminopentanamide + H2O <=> 5-Aminopentanoate + Ammonia (R02273, EC 3.5.1.30). Catalysed by 5-aminopentanamidase: SLV14_006907.
* 5-Aminopentanoate <=> 5-Oxopentanoate. 5-Aminopentanoate + 2-Oxoglutarate <=> 5-Oxopentanoate + L-Glutamate (R02274, EC 2.6.1.48). Catalysed by 4-aminobutyrate aminotransferase / (S)-3-amino-2-methylpropionate transaminase / 5-aminovalerate transaminase: gabT.
* (S)-2-Hydroxyglutarate <=> 2-Oxoglutarate. (S)-2-Hydroxyglutarate + Quinone <=> 2-Oxoglutarate + Hydroquinone (R12217, EC 1.1.5.13). Catalysed by (S)-2-hydroxyglutarate dehydrogenase: lhgO (SLV14_004343).
* L-2-Aminoadipate <=> 2-Oxoadipate. L-2-Aminoadipate + 2-Oxoglutarate <=> 2-Oxoadipate + L-Glutamate (R01939, EC 2.6.1.39). Catalysed by 2-aminoadipate transaminase: SLV14_004662.
* Precorrin 2 <=> Precorrin 3A. S-Adenosyl-L-methionine + Precorrin 2 <=> S-Adenosyl-L-homocysteine + Precorrin 3A + H+ (R03948, EC 2.1.1.130). Catalysed by precorrin-2 C20-methyltransferase / precorrin-3B C17-methyltransferase: SLV14_004155.
* Precorrin 3B <=> Precorrin 4. S-Adenosyl-L-methionine + Precorrin 3B <=> S-Adenosyl-L-homocysteine + Precorrin 4 (R05180, EC 2.1.1.131). Catalysed by precorrin-2 C20-methyltransferase / precorrin-3B C17-methyltransferase: SLV14_004155.
* Precorrin 4 <=> Precorrin 5. S-Adenosyl-L-methionine + Precorrin 4 <=> S-Adenosyl-L-homocysteine + Precorrin 5 (R05181, EC 2.1.1.133). Catalysed by precorrin-4/cobalt-precorrin-4 C11-methyltransferase: cobM.
* Precorrin 6Y <=> Precorrin 8X. 2 S-Adenosyl-L-methionine + Precorrin 6Y <=> 2 S-Adenosyl-L-homocysteine + Precorrin 8X + CO2 (R05149, EC 2.1.1.132). Catalysed by precorrin-6B C5,15-methyltransferase / cobalt-precorrin-6B C5,C15-methyltransferase: cbiE.
* Hydrogenobyrinate a,c diamide <=> Cob(II)yrinate a,c diamide. Hydrogenobyrinate a,c diamide + Cobalt ion + ATP + H2O <=> Cob(II)yrinate a,c diamide + Orthophosphate + ADP + H+ (R05227, EC 6.6.1.2). Catalysed by cobaltochelatase CobN: cobN (SLV14_004158).
* D-Glycerate <=> 2-Phospho-D-glycerate. D-Glycerate + ATP <=> 2-Phospho-D-glycerate + ADP (R08572, EC 2.7.1.165). Catalysed by glycerate 2-kinase: SLV14_001421.
* Glyoxylate + L-Glutamate <=> 2-Oxoglutarate + Glycine. Glycine + 2-Oxoglutarate <=> Glyoxylate + L-Glutamate (R00372, EC 2.6.1.-). Catalysed by 2-aminoadipate transaminase: SLV14_004662.
* Glyoxylate <=> Glycine. L-Alanine + Glyoxylate <=> Pyruvate + Glycine (R00369, EC 2.6.1.-). Catalysed by 2-aminoadipate transaminase: SLV14_004662.
* Malonyl-[acp] methyl ester <=> 3-Ketoglutaryl-[acp] methyl ester. Malonyl-[acp] methyl ester + Malonyl-[acyl-carrier protein] <=> 3-Ketoglutaryl-[acp] methyl ester + CO2 + Acyl-carrier protein (R10115, EC 2.3.1.179). Catalysed by 3-oxoacyl-[acyl-carrier-protein] synthase II: fabF.
* 3-Ketoglutaryl-[acp] methyl ester <=> 3-Hydroxyglutaryl-[acp] methyl ester. 3-Ketoglutaryl-[acp] methyl ester + NADPH + H+ <=> 3-Hydroxyglutaryl-[acp] methyl ester + NADP+ (R10116, EC 1.1.1.100). Catalysed by 3-oxoacyl-[acyl-carrier protein] reductase: SLV14_000655, fabG.
* Glutaryl-[acp] methyl ester <=> 3-Ketopimeloyl-[acp] methyl ester. Glutaryl-[acp] methyl ester + Malonyl-[acyl-carrier protein] <=> 3-Ketopimeloyl-[acp] methyl ester + CO2 + Acyl-carrier protein (R10119, EC 2.3.1.179). Catalysed by 3-oxoacyl-[acyl-carrier-protein] synthase II: fabF.
* 3-Ketopimeloyl-[acp] methyl ester <=> 3-Hydroxypimeloyl-[acp] methyl ester. 3-Ketopimeloyl-[acp] methyl ester + NADPH + H+ <=> 3-Hydroxypimeloyl-[acp] methyl ester + NADP+ (R10120, EC 1.1.1.100). Catalysed by 3-oxoacyl-[acyl-carrier protein] reductase: SLV14_000655, fabG.
* GTP <=> 2,5-Diamino-6-(5-phospho-D-ribosylamino)pyrimidin-4(3H)-one. GTP + 4 H2O <=> Formate + 2,5-Diamino-6-(5-phospho-D-ribosylamino)pyrimidin-4(3H)-one + 2 Orthophosphate (R00425, EC 3.5.4.25). Catalysed by GTP cyclohydrolase II: ribA (SLV14_007105).
* 5-Amino-6-(1-D-ribitylamino)uracil + L-3,4-Dihydroxybutan-2-one 4-phosphate <=> 6,7-Dimethyl-8-(D-ribityl)lumazine. 5-Amino-6-(1-D-ribitylamino)uracil + L-3,4-Dihydroxybutan-2-one 4-phosphate <=> 6,7-Dimethyl-8-(D-ribityl)lumazine + 2 H2O + Orthophosphate (R04457, EC 2.5.1.78). Catalysed by 6,7-dimethyl-8-ribityllumazine synthase: ribH (SLV14_006565).
* O-Succinyl-L-homoserine <=> L-Cystathionine. O-Succinyl-L-homoserine + L-Cysteine <=> L-Cystathionine + Succinate (R03260, EC 2.5.1.48). Catalysed by cystathionine gamma-synthase: SLV14_002860.
* L-Homoserine <=> O-Phospho-L-homoserine. ATP + L-Homoserine <=> ADP + O-Phospho-L-homoserine (R01771, EC 2.7.1.39). Catalysed by homoserine kinase: thrB (SLV14_002490).
* L-Cystathionine <=> L-Homocysteine. L-Cystathionine + H2O <=> L-Homocysteine + Ammonia + Pyruvate (R01286, EC 4.4.1.13). Catalysed by cysteine-S-conjugate beta-lyase: metC (SLV14_000147).
* L-Homocysteine <=> L-Methionine. 5-Methyltetrahydrofolate + L-Homocysteine <=> Tetrahydrofolate + L-Methionine (R00946, EC 2.1.1.13). Catalysed by 5-methyltetrahydrofolate--homocysteine methyltransferase: metH (SLV14_006302).
* L-Homocysteine <=> L-Methionine. 5-Methyltetrahydropteroyltri-L-glutamate + L-Homocysteine <=> Tetrahydropteroyltri-L-glutamate + L-Methionine (R04405, EC 2.1.1.14). Catalysed by 5-methyltetrahydropteroyltriglutamate--homocysteine methyltransferase: metE (SLV14_001745).
* Cob(II)yrinate a,c diamide <=> Adenosyl cobyrinate a,c diamide. 2 ATP + 2 Cob(II)yrinate a,c diamide + [Reduced NADPH---hemoprotein reductase] <=> 2 Triphosphate + 2 Adenosyl cobyrinate a,c diamide + [Oxidized NADPH---hemoprotein reductase] (R12184, EC 2.5.1.17). Catalysed by cob(I)alamin adenosyltransferase: cobO (SLV14_006049).
* Adenosyl cobyrinate hexaamide <=> Adenosyl cobinamide. ATP + Adenosyl cobyrinate hexaamide + (R)-1-Aminopropan-2-ol <=> ADP + Orthophosphate + Adenosyl cobinamide (R07302, EC 6.3.1.10). Catalysed by adenosylcobinamide-phosphate synthase: SLV14_006052.
* Adenosyl cobyrinate hexaamide <=> Adenosyl cobinamide phosphate. Adenosyl cobyrinate hexaamide + D-1-Aminopropan-2-ol O-phosphate + ATP <=> Adenosyl cobinamide phosphate + ADP + Orthophosphate (R06529, EC 6.3.1.10). Catalysed by adenosylcobinamide-phosphate synthase: SLV14_006052.
* Dimethylbenzimidazole <=> N1-(5-Phospho-alpha-D-ribosyl)-5,6-dimethylbenzimidazole. Nicotinate D-ribonucleotide + Dimethylbenzimidazole <=> Nicotinate + N1-(5-Phospho-alpha-D-ribosyl)-5,6-dimethylbenzimidazole + H+ (R04148, EC 2.4.2.21). Catalysed by nicotinate-nucleotide--dimethylbenzimidazole phosphoribosyltransferase: cobT (SLV14_005754), cobT (SLV14_006427).
* trans-Cinnamate <=> cis-3-(3-Carboxyethenyl)-3,5-cyclohexadiene-1,2-diol. trans-Cinnamate + Oxygen + NADH + H+ <=> cis-3-(3-Carboxyethenyl)-3,5-cyclohexadiene-1,2-diol + NAD+ (R06783, EC 1.14.12.19). Catalysed by 3-phenylpropionate/trans-cinnamate dioxygenase ferredoxin reductase component: SLV14_006779; 3-phenylpropionate/trans-cinnamate dioxygenase ferredoxin component: SLV14_006838.
* Phenylacetic acid <=> Phenylacetyl-CoA. ATP + Phenylacetic acid + CoA <=> AMP + Diphosphate + Phenylacetyl-CoA (R02539, EC 6.2.1.30). Catalysed by phenylacetate-CoA ligase: paaF (SLV14_006802).
* Phenylacetyl-CoA <=> 2-(1,2-Epoxy-1,2-dihydrophenyl)acetyl-CoA. Phenylacetyl-CoA + Oxygen + NADPH + H+ <=> 2-(1,2-Epoxy-1,2-dihydrophenyl)acetyl-CoA + H2O + NADP+ (R09838, EC 1.14.13.149). Catalysed by ring-1,2-phenylacetyl-CoA epoxidase subunit PaaA: paaA (SLV14_004080); ring-1,2-phenylacetyl-CoA epoxidase subunit PaaB: paaB (SLV14_004079); ring-1,2-phenylacetyl-CoA epoxidase subunit PaaC: paaC (SLV14_004078); ring-1,2-phenylacetyl-CoA epoxidase subunit PaaD: paaJ (SLV14_004077); ring-1,2-phenylacetyl-CoA epoxidase subunit PaaE: paaK (SLV14_004076).
* 5-Carboxy-2-pentenoyl-CoA <=> (3S)-3-Hydroxyadipyl-CoA. 5-Carboxy-2-pentenoyl-CoA + H2O <=> (3S)-3-Hydroxyadipyl-CoA (R06942, EC 4.2.1.17). Catalysed by 3-hydroxyacyl-CoA dehydrogenase / enoyl-CoA hydratase / 3-hydroxybutyryl-CoA epimerase: SLV14_001287.
* (3S)-3-Hydroxyadipyl-CoA <=> 3-Oxoadipyl-CoA. (3S)-3-Hydroxyadipyl-CoA + NAD+ <=> 3-Oxoadipyl-CoA + NADH + H+ (R06941, EC 1.1.1.35). Catalysed by 3-hydroxyacyl-CoA dehydrogenase / enoyl-CoA hydratase / 3-hydroxybutyryl-CoA epimerase: SLV14_001287.
* 3-Oxoadipyl-CoA <=> Succinyl-CoA. Succinyl-CoA + Acetyl-CoA <=> CoA + 3-Oxoadipyl-CoA (R00829, EC 2.3.1.16). Catalysed by acetyl-CoA acyltransferase: SLV14_005612.
* Coproporphyrinogen III <=> Coproporphyrin III. Coproporphyrinogen III + 3 Oxygen <=> Coproporphyrin III + 3 Hydrogen peroxide (R04178, EC 1.3.3.15). Catalysed by protoporphyrinogen/coproporphyrinogen III oxidase: hemG.
* 3-Hydroxy-L-kynurenine <=> 3-Hydroxyanthranilate. 3-Hydroxy-L-kynurenine + H2O <=> 3-Hydroxyanthranilate + L-Alanine (R02668, EC 3.7.1.3). Catalysed by kynureninase: kynU (SLV14_004275).
* Glycine <=> Iminoglycine. Glycine + Oxygen <=> Iminoglycine + Hydrogen peroxide (R07463, EC 1.4.3.19). Catalysed by glycine oxidase: thiO (SLV14_005816).
* (Z)-But-2-ene-1,2,3-tricarboxylate <=> (2S,3R)-3-Hydroxybutane-1,2,3-tricarboxylate. (2S,3R)-3-Hydroxybutane-1,2,3-tricarboxylate <=> (Z)-But-2-ene-1,2,3-tricarboxylate + H2O (R04425, EC 4.2.1.99). Catalysed by aconitate hydratase A / 2-methylisocitrate dehydratase: acnA.
* (2S,3R)-3-Hydroxybutane-1,2,3-tricarboxylate <=> Succinate. (2S,3R)-3-Hydroxybutane-1,2,3-tricarboxylate <=> Pyruvate + Succinate (R00409, EC 4.1.3.30). Catalysed by isocitrate/methylisocitrate lyase: aceA.
* 4-Methyl-2-oxopentanoate + Thiamin diphosphate <=> 3-Methyl-1-hydroxybutyl-ThPP + CO2 (R07601, EC 1.2.4.4). Catalysed by 2-oxoisovalerate dehydrogenase E1 component subunit alpha: pdhA (SLV14_004088), pdhA (SLV14_004101).
* 3-Methyl-1-hydroxybutyl-ThPP + Enzyme N6-(lipoyl)lysine <=> [Dihydrolipoyllysine-residue (2-methylpropanoyl)transferase] S-(3-methylbutanoyl)dihydrolipoyllysine + Thiamin diphosphate (R07602, EC 1.2.4.4). Catalysed by 2-oxoisovalerate dehydrogenase E1 component subunit alpha: pdhA.
* 3-Methylbutanoyl-CoA <=> 3-Methylcrotonyl-CoA. 3-Methylbutanoyl-CoA + FAD <=> 3-Methylcrotonyl-CoA + FADH2 (R04095, EC 1.3.8.7). Catalysed by acyl-CoA dehydrogenase: SLV14_000889.
* Oxaloacetate <=> L-Aspartate. L-Aspartate + 2-Oxoglutarate <=> Oxaloacetate + L-Glutamate (R00355, EC 2.6.1.1). Catalysed by aspartate aminotransferase: SLV14_004515.
* Pyruvate <=> L-Alanine. L-Alanine + 2-Oxoglutarate <=> Pyruvate + L-Glutamate (R00258, EC 2.6.1.2). Catalysed by alanine-synthesizing transaminase: SLV14_001111.
* N-Acetyl-L-glutamate <=> N-Acetyl-L-glutamate 5-phosphate. ATP + N-Acetyl-L-glutamate <=> ADP + N-Acetyl-L-glutamate 5-phosphate (R02649, EC 2.7.2.8). Catalysed by acetylglutamate kinase: argB (SLV14_006400).
* N-Acetyl-L-glutamate 5-phosphate <=> N-Acetyl-L-glutamate 5-semialdehyde. N-Acetyl-L-glutamate 5-semialdehyde + Orthophosphate + NADP+ <=> N-Acetyl-L-glutamate 5-phosphate + NADPH + H+ (R03443, EC 1.2.1.38). Catalysed by N-acetyl-gamma-glutamyl-phosphate reductase: argC (SLV14_006398).
* Anthraniloyl-CoA <=> 2-Methylquinolin-4-ol. Anthraniloyl-CoA + 2 Malonyl-CoA <=> 2-Methylquinolin-4-ol + 3 CO2 + 3 CoA (R12049, EC 2.3.1.-). Catalysed by acyl carrier protein: SLV14_005513.
* Indoleglycerol phosphate <=> Indole. Indoleglycerol phosphate <=> Indole + D-Glyceraldehyde 3-phosphate (R02340, EC 4.2.1.20). Catalysed by tryptophan synthase alpha chain: trpA (SLV14_005896).
* 3-Methyl-2-oxobutanoic acid <=> 2-Dehydropantoate. 5,10-Methylenetetrahydrofolate + 3-Methyl-2-oxobutanoic acid + H2O <=> Tetrahydrofolate + 2-Dehydropantoate (R01226, EC 2.1.2.11). Catalysed by 3-methyl-2-oxobutanoate hydroxymethyltransferase: panB (SLV14_005669).
* 2-Dehydro-3-deoxy-D-arabino-heptonate 7-phosphate <=> 3-Dehydroquinate. 2-Dehydro-3-deoxy-D-arabino-heptonate 7-phosphate <=> 3-Dehydroquinate + Orthophosphate (R03083, EC 4.2.3.4). Catalysed by 3-dehydroquinate synthase: aroB (SLV14_006515).
* 3-Dehydroquinate <=> 3-Dehydroshikimate. 3-Dehydroquinate <=> 3-Dehydroshikimate + H2O (R03084, EC 4.2.1.10). Catalysed by 3-dehydroquinate dehydratase II: aroQ (SLV14_006516).
* Shikimate 3-phosphate <=> 5-O-(1-Carboxyvinyl)-3-phosphoshikimate. Phosphoenolpyruvate + Shikimate 3-phosphate <=> Orthophosphate + 5-O-(1-Carboxyvinyl)-3-phosphoshikimate (R03460, EC 2.5.1.19). Catalysed by 3-phosphoshikimate 1-carboxyvinyltransferase: aroA (SLV14_002610).
* 5-O-(1-Carboxyvinyl)-3-phosphoshikimate <=> Chorismate. 5-O-(1-Carboxyvinyl)-3-phosphoshikimate <=> Chorismate + Orthophosphate (R01714, EC 4.2.3.5). Catalysed by chorismate synthase: aroC (SLV14_006513).
* Acetyl phosphate <=> Acetyl-CoA. Acetyl-CoA + Orthophosphate <=> CoA + Acetyl phosphate (R00230, EC 2.3.1.8). Catalysed by phosphate acetyltransferase: pta (SLV14_002419).
* Acetate <=> Acetyl-CoA. ATP + Acetate + CoA <=> AMP + Diphosphate + Acetyl-CoA (R00235, EC 6.2.1.1). Catalysed by acetyl-CoA synthetase: acs (SLV14_003669).
* D-Glucose 1-phosphate <=> UDP-glucose. UTP + D-Glucose 1-phosphate <=> Diphosphate + UDP-glucose (R00289, EC 2.7.7.9). Catalysed by UTP--glucose-1-phosphate uridylyltransferase: galU (SLV14_004744).
* 5,10-Methylenetetrahydrofolate <=> 5-Methyltetrahydrofolate. 5-Methyltetrahydrofolate + NAD+ <=> 5,10-Methylenetetrahydrofolate + NADH + H+ (R07168, EC 1.5.1.54). Catalysed by methylenetetrahydrofolate reductase (NADH): metF (SLV14_005820).
* 2-Oxo-3-hydroxy-4-phosphobutanoate <=> O-Phospho-4-hydroxy-L-threonine. O-Phospho-4-hydroxy-L-threonine + 2-Oxoglutarate <=> 2-Oxo-3-hydroxy-4-phosphobutanoate + L-Glutamate (R05085, EC 2.6.1.52). Catalysed by phosphoserine aminotransferase: serC.
* D-Galactonate <=> 2-Dehydro-3-deoxy-D-galactonate. D-Galactonate <=> 2-Dehydro-3-deoxy-D-galactonate + H2O (R03033, EC 4.2.1.6). Catalysed by galactonate dehydratase: dgoD (SLV14_005547).
* O-Phospho-L-serine <=> N-[(2S)-2-Amino-2-carboxyethyl]-L-glutamate. O-Phospho-L-serine + L-Glutamate <=> N-[(2S)-2-Amino-2-carboxyethyl]-L-glutamate + Orthophosphate (R11705, EC 2.5.1.140). Catalysed by N-(2-amino-2-carboxyethyl)-L-glutamate synthase: sbnA (SLV14_003497), sbnA (SLV14_007175), sbnA (SLV14_007200).
* IMP <=> Inosine. IMP + H2O <=> Inosine + Orthophosphate (R01126, EC 3.1.3.5). Catalysed by 5'-nucleotidase: SLV14_003291, SLV14_006414.
* AMP <=> Adenosine. AMP + H2O <=> Adenosine + Orthophosphate (R00183, EC 3.1.3.5). Catalysed by 5'-nucleotidase: SLV14_003291, SLV14_006414.
* Thiamin monophosphate <=> Thiamine. Thiamin monophosphate + H2O <=> Thiamine + Orthophosphate (R02135, EC 3.1.3.100). Catalysed by ribosome biogenesis GTPase / thiamine phosphate phosphatase: rsgA (SLV14_001720), rsgA (SLV14_002611).
* L-Tryptophan <=> Tryptamine. L-Tryptophan <=> Tryptamine + CO2 (R00685, EC 4.1.1.105, 4.1.1.28). Catalysed by aromatic-L-amino-acid/L-tryptophan decarboxylase: SLV14_001823.
* 5,6-Dihydrouracil <=> 3-Ureidopropionate. 5,6-Dihydrouracil + H2O <=> 3-Ureidopropionate (R02269, EC 3.5.2.2). Catalysed by dihydropyrimidinase: hydA (SLV14_001445).
* (R)-5,6-Dihydrothymine <=> (R)-3-Ureidoisobutyrate. (R)-5,6-Dihydrothymine + H2O <=> (R)-3-Ureidoisobutyrate (R03055, EC 3.5.2.2). Catalysed by dihydropyrimidinase: hydA.
* Orotate + 5-Phospho-alpha-D-ribose 1-diphosphate <=> Orotidine 5'-phosphate. Orotidine 5'-phosphate + Diphosphate <=> Orotate + 5-Phospho-alpha-D-ribose 1-diphosphate (R01870, EC 2.4.2.10). Catalysed by orotate phosphoribosyltransferase: pyrE (SLV14_004270).
* Orotidine 5'-phosphate <=> UMP. Orotidine 5'-phosphate <=> UMP + CO2 (R00965, EC 4.1.1.23). Catalysed by orotidine-5'-phosphate decarboxylase: pyrF (SLV14_006529).
* 4-Imidazolone-5-propanoate <=> N-Formimino-L-glutamate. 4-Imidazolone-5-propanoate + H2O <=> N-Formimino-L-glutamate (R02288, EC 3.5.2.7). Catalysed by imidazolonepropionase: hutI (SLV14_004896).
* (2S)-2-Phospholactate <=> (2S)-Lactyl-2-diphospho-5'-guanosine. (2S)-2-Phospholactate + GTP <=> (2S)-Lactyl-2-diphospho-5'-guanosine + Diphosphate (R09397, EC 2.7.7.68). Catalysed by 2-phospho-L-lactate/phosphoenolpyruvate guanylyltransferase: cofC (SLV14_002269).
* (2S)-Lactyl-2-diphospho-5'-guanosine + 7,8-Didemethyl-8-hydroxy-5-deazariboflavin <=> Coenzyme F420-0. 7,8-Didemethyl-8-hydroxy-5-deazariboflavin + (2S)-Lactyl-2-diphospho-5'-guanosine <=> Coenzyme F420-0 + GMP (R09398, EC 2.7.8.28). Catalysed by LPPG:FO 2-phospho-L-lactate transferase: cofD (SLV14_004930).
* 7,8-Diaminononanoate <=> Dethiobiotin. ATP + 7,8-Diaminononanoate + CO2 <=> ADP + Orthophosphate + Dethiobiotin (R03182, EC 6.3.3.3). Catalysed by dethiobiotin synthetase: bioD (SLV14_000707).
* Dethiobiotin <=> Biotin. Dethiobiotin + Sulfur donor + 2 S-Adenosyl-L-methionine + 2 e- + 2 H+ <=> Biotin + 2 L-Methionine + 2 5'-Deoxyadenosine (R01078, EC 2.8.1.6). Catalysed by biotin synthase: bioB (SLV14_000705).
* L-Threonine <=> 2-Oxobutanoate. L-Threonine <=> 2-Oxobutanoate + Ammonia (R00996, EC 4.3.1.19). Catalysed by threonine dehydratase: ilvA (SLV14_002857).
* L-Tyrosine <=> Tyramine. L-Tyrosine <=> Tyramine + CO2 (R00736, EC 4.1.1.28). Catalysed by aromatic-L-amino-acid/L-tryptophan decarboxylase: SLV14_001823.
* Chorismate <=> Anthranilate. Chorismate + Ammonia <=> Anthranilate + Pyruvate + H2O (R00985, EC 4.1.3.27). Catalysed by anthranilate synthase component I: SLV14_005890.
* Chorismate <=> Anthranilate. Chorismate + L-Glutamine <=> Anthranilate + Pyruvate + L-Glutamate (R00986, EC 4.1.3.27). Catalysed by anthranilate synthase component I: SLV14_005890.
* Indoleglycerol phosphate <=> L-Tryptophan. L-Serine + Indoleglycerol phosphate <=> L-Tryptophan + D-Glyceraldehyde 3-phosphate + H2O (R02722, EC 4.2.1.20). Catalysed by tryptophan synthase alpha chain: trpA.
* L-Aspartate 4-semialdehyde <=> L-2,4-Diaminobutanoate. L-Glutamate + L-Aspartate 4-semialdehyde <=> 2-Oxoglutarate + L-2,4-Diaminobutanoate (R06977, EC 2.6.1.76). Catalysed by diaminobutyrate-2-oxoglutarate transaminase: ectB (SLV14_006040).
* L-2,4-Diaminobutanoate <=> N(gamma)-Acetyldiaminobutyrate. L-2,4-Diaminobutanoate + Acetyl-CoA <=> N(gamma)-Acetyldiaminobutyrate + CoA (R06978, EC 2.3.1.178). Catalysed by L-2,4-diaminobutyric acid acetyltransferase: ectA (SLV14_006041).
* L-Tyrosine <=> 3-(4-Hydroxyphenyl)pyruvate. L-Tyrosine + 2-Oxoglutarate <=> 3-(4-Hydroxyphenyl)pyruvate + L-Glutamate (R00734, EC 2.6.1.1). Catalysed by aspartate aminotransferase: SLV14_004515.
* Homogentisate <=> 4-Maleylacetoacetate. Homogentisate + Oxygen <=> 4-Maleylacetoacetate (R02519, EC 1.13.11.5). Catalysed by homogentisate 1,2-dioxygenase: hmgA (SLV14_006219).
* 4-Fumarylacetoacetate <=> Acetoacetate + Fumarate. Acetoacetate + Fumarate <=> 4-Fumarylacetoacetate + H2O (R01364, EC 3.7.1.2). Catalysed by fumarylacetoacetase: fahA (SLV14_004447).
* L-Aspartate <=> beta-Alanine. L-Aspartate <=> beta-Alanine + CO2 (R00489, EC 4.1.1.15). Catalysed by glutamate decarboxylase: SLV14_003447.
* (R)-Pantoate + beta-Alanine <=> Pantothenate. ATP + (R)-Pantoate + beta-Alanine <=> AMP + Diphosphate + Pantothenate (R02473, EC 6.3.2.1). Catalysed by pantoate--beta-alanine ligase: panC (SLV14_003413).
* O-Phospho-L-homoserine <=> L-Threonine. O-Phospho-L-homoserine + H2O <=> L-Threonine + Orthophosphate (R01466, EC 4.2.3.1). Catalysed by threonine synthase: thrC (SLV14_002491), thrC (SLV14_003200).
* dTDP-4-oxo-2,6-dideoxy-D-glucose <=> dTDP-4-oxo-2,3,6-trideoxy-D-glucose. dTDP-4-oxo-2,6-dideoxy-D-glucose + Reduced ferredoxin + H+ <=> dTDP-4-oxo-2,3,6-trideoxy-D-glucose + H2O + Oxidized ferredoxin (R08930, EC 4.2.1.164). Catalysed by dTDP-4-dehydro-2,6-dideoxy-D-glucose 3-dehydratase: rfbH (SLV14_000471).
* GTP <=> (8S)-3',8-Cyclo-7,8-dihydroguanosine 5'-triphosphate. GTP + S-Adenosyl-L-methionine + Reduced acceptor <=> (8S)-3',8-Cyclo-7,8-dihydroguanosine 5'-triphosphate + 5'-Deoxyadenosine + L-Methionine + Acceptor (R09394, EC 4.1.99.22). Catalysed by GTP 3',8-cyclase: moaA (SLV14_006088).
